One carbon pool by folate in Capnocytophaga sputigena
Subsystem of 1019.50 (emmamglass/Bacterial_Pathogens_GENRE_Database), a genome-scale metabolic model of Capnocytophaga sputigena. It holds 14 reactions and 12 genes.
The model file names no subsystems; reactions are grouped by the subsystem or pathway that their identifiers have in BiGG, VMH, KEGG or MetaCyc, so a group may be only a fragment of its pathway.
Identifiers like cspu:CGC55_13935 are KEGG genes, often of other species, which seem to stand in for this genome's matching genes.

1. 5-Formyltetrahydrofolate Cyclo-Ligase, EC 6.3.3.2
   ATP + 5-Formyltetrahydrofolate => 5-10-Methenyltetrahydrofolate + ADP + Phosphate  (cytosol)
   Genes: cspu:CGC55_13935 or lpil:LIP_0154

2. Methenyltetrahydrofolate Cyclohydrolase, EC 3.5.4.9
   H+ + 10-Formyltetrahydrofolate <=> H2O + 5-10-Methenyltetrahydrofolate  (cytosol)
   Genes: cspu:CGC55_03415 or pbk:Back11_04660

3. Methylenetetrahydrofolate Dehydrogenase (Nadp+), EC 1.5.1.5
   NADPH + 5-10-Methenyltetrahydrofolate <=> NADP + 5-10-Methylenetetrahydrofolate  (cytosol)
   Genes: cspu:CGC55_03415 or pbk:Back11_04660

4. 5-Methyltetrahydrofolate:Nad+ Oxidoreductase, EC 1.5.1.20
   NADH + H+ + 5-10-Methylenetetrahydrofolate <=> NAD + 5-Methyltetrahydrofolate  (cytosol)
   Genes: cspu:CGC55_11810

5. 5,10-methylenetetrahydrofolate reductase (FADH)-(NADP), EC 1.5.1.20
   NADPH + H+ + 5-10-Methylenetetrahydrofolate <=> NADP + 5-Methyltetrahydrofolate  (cytosol)
   Genes: cspu:CGC55_11810

6. N2-Formyl-N1-(5-phospho-D-ribosyl)glycinamide formyltransferase, EC 2.1.2.2
   2 H+ + Tetrahydrofolate + N-Formyl-GAR <=> H2O + 5-10-Methenyltetrahydrofolate + GAR  (cytosol)
   Genes: cspu:CGC55_06405

7. 10-Formyltetrahydrofolate:L-methionyl-tRNA N-formyltransferase, EC 2.1.2.9
   10-Formyltetrahydrofolate + L-Methionyl-tRNA <=> N-Formylmethionyl-tRNA + H+ + Tetrahydrofolate  (cytosol)
   Genes: eat:EAT1b_2867 or srb:P148_SR1C001G0826 or cspu:CGC55_05675

8. 5,6,7,8-Tetrahydrofolate:Nadp+ Oxidoreductase, EC 1.5.1.3
   Folate + 2 NADPH + 2 H+ <=> 2 NADP + Tetrahydrofolate  (cytosol)
   Genes: cspu:CGC55_12055 or marf:CJ739_2084

9. 5,6,7,8-tetrahydrofolate:NADP+ oxidoreductase, EC 1.5.1.3
   NADP + Tetrahydrofolate <=> NADPH + H+ + Dihydrofolate  (cytosol)
   Genes: cspu:CGC55_12055 or marf:CJ739_2084

10. Dihydrofolate:NAD+ oxidoreductase, EC 1.5.1.3
   Dihydrofolate + NAD <=> NADH + H+ + Folate  (cytosol)
   Genes: cspu:CGC55_12055 or marf:CJ739_2084

11. 5,6,7,8-Tetrahydrofolate:NAD+ oxidoreductase, EC 1.5.1.3
   2 NAD + Tetrahydrofolate <=> 2 NADH + 2 H+ + Folate  (cytosol)
   Genes: cspu:CGC55_12055 or marf:CJ739_2084

12. Dihydrofolate:NADP+ oxidoreductase, EC 1.5.1.3
   NADP + Dihydrofolate <=> NADPH + H+ + Folate  (cytosol)
   Genes: cspu:CGC55_12055 or marf:CJ739_2084

13. 5,6,7,8-Tetrahydrofolate:NAD+ oxidoreductase, EC 1.5.1.3
   NADH + H+ + Dihydrofolate <=> NAD + Tetrahydrofolate  (cytosol)
   Genes: cspu:CGC55_12055 or marf:CJ739_2084

14. Formate--Tetrahydrofolate Ligase, EC 6.3.4.3
   ATP + Formate + Tetrahydrofolate <=> ADP + Phosphate + 10-Formyltetrahydrofolate  (cytosol)
   Genes: cspu:CGC55_10055

Genes: eat:EAT1b_2867, srb:P148_SR1C001G0826, cspu:CGC55_05675, cspu:CGC55_13935, lpil:LIP_0154, cspu:CGC55_03415, pbk:Back11_04660, cspu:CGC55_12055, marf:CJ739_2084, cspu:CGC55_10055, cspu:CGC55_11810, cspu:CGC55_06405